Glyoxylate and dicarboxylate metabolism in an organism or community that the file does not name
Subsystem of panAcinetobacter_haemolyticus (opencobra/cobratoolbox), a genome-scale metabolic model of an organism or community that the file does not name. It holds 12 reactions and 15 genes.

1. formamidase, EC 3.5.1.49
   Formamide + H2O -> Formate + Ammonium  (cytosol)

2. Formate Dehydrogenase, EC 1.2.1.2
   Formate + NAD+ -> CO2 + NADH  (cytosol)
   Genes: (g.31235.CDS.1268 or g.31235.CDS.1692) or g.31235.CDS.1378

3. Glycoaldehyde:CO2 ligase
   CO2 + glycolaldehyde -> H+ + 3-hydroxypyruvate  (cytosol)
   Genes: g.31235.CDS.1203 or g.31235.CDS.3050

4. hydroxypyruvate isomerase, EC 5.3.1.22
   3-hydroxypyruvate <-> 2-Hydroxy-3-oxopropanoate  (cytosol)
   Genes: g.31235.CDS.3047

5. tartronate semialdehyde reductase, EC 1.1.1, 1.1.1.60
   2-Hydroxy-3-oxopropanoate + H+ + NADH <-> D-glycerate + NAD+  (cytosol)
   Genes: g.31235.CDS.3088 or g.31235.CDS.3088

6. tartronate semialdehyde reductase, NADP
   2-Hydroxy-3-oxopropanoate + H+ + NADPH <-> D-glycerate + NADP+  (cytosol)
   Genes: g.31235.CDS.3088 or g.31235.CDS.3088

7. glu-L[c]:ferredoxin oxidoreductase (transaminating)
   Oxidized ferredoxin + 2 L-glutamate <-> 2-Oxoglutarate + Reduced ferredoxin + L-glutamine  (cytosol)
   Genes: 1217986.3.peg.2095

8. Glyoxylate synthase, reversible
   CoA + H+ + L-malate <-> Acetyl-CoA + glyoxylate + H2O  (cytosol)
   Genes: 1217986.3.peg.1830

9. Glyoxylate Oxidase
   glyoxylate + H2O + NAD+ -> 2 H+ + NADH + oxalate(2-)  (cytosol)
   Genes: g.31235.CDS.1369 or g.31235.CDS.2004 or g.31235.CDS.591

10. Glycolate dehydrogenase (NAD), EC 1.1.1.26, 1.1.1.29, 1.1.1.79
   glyoxylate + H+ + NADH -> glycolate + NAD+  (cytosol)
   Genes: (g.31235.CDS.1541 and g.31235.CDS.1541) or g.31235.CDS.1541

11. Glycolate Dehydrogenase (NADP), EC 1.1.1.79
   glyoxylate + H+ + NADPH -> glycolate + NADP+  (cytosol)
   Genes: g.31235.CDS.1541 and g.31235.CDS.1541

12. Phosphoglycolate Phosphatase, EC 3.1.3.18
   2-phosphonatoglycolate(3-) + H2O -> glycolate + phosphate  (cytosol)
   Genes: g.31235.CDS.548 or g.31235.CDS.2220